Path2Models BMID000000140954: Glycerolipid metabolism
Organism: Anaplasma marginale (strain Florida)
2 reactions and 3 genes.
The model assigns no subsystems; reactions are grouped by the KEGG pathway of their KEGG reaction, so a group may be only a fragment of its pathway. Arrows are two-way because the pipeline did not curate directions.

- a 1,2-diacylglycerol-3-phosphate + CoA ⇌ 1-acyl-sn-glycerol 3-phosphate + acyl-CoA in the intracellular. acyl-CoA:1-acyl-sn-glycerol-3-phosphate 2-O-acyltransferase (EC 2.3.1.51), encoded by AMF_RS09645.
- CoA + 1-acyl-sn-glycerol 3-phosphate ⇌ acyl-CoA + sn-glycerol 3-phosphate(2-) in the intracellular. acyl-CoA:sn-glycerol-3-phosphate 1-O-acyltransferase (EC 2.3.1.15), encoded by plsX or plsY.

Genes: AMF_RS09645, plsX, plsY